AGORA2 Ureaplasma parvum serovar 3 str ATCC 700970, a genome-scale metabolic model of Ureaplasma parvum serovar 3 str ATCC 700970: subsystems with one or two reactions

Aminosugar metabolism
1. N-Acetylneuraminate 9-Phosphate Pyruvate-Lyase (Pyruvate-Phosphorylating) (ACNAM9PL), EC 2.5.1.57
   N-acetyl-D-mannosamine 6-phosphate(2-) + Water + Phosphoenolpyruvate => N-Acetylneuraminate 9-phosphate + hydrogenphosphate  (cytosol)
   Genes: WP_006688973.1
2. N-acetylneuraminate synthase (ACNAMS), EC 2.5.1.56, 4.1.3.19
   N-acetyl-D-mannosamine + Water + Phosphoenolpyruvate => N-acetylneuraminate + hydrogenphosphate  (cytosol)
   Genes: WP_006688973.1

Alanine and aspartate metabolism
1. asparagine synthetase (ASNS2), EC 6.3.1.1
   L-aspartate + ATP + Ammonium => AMP + L-asparagine + proton + Diphosphate  (cytosol)
   Genes: 273119.6.377.peg

Atrazine degradation
1. biuret amidohydrolase (BUAMDH)
   Biuret + Water <=> Allophanate + Ammonium  (cytosol)
   Genes: WP_010891784.1 or UU_RS02430
2. Biuret amidohydrolase (BURTADH)
   Biuret + Water + proton <=> Carbon dioxide + Ammonium + Urea  (cytosol)
   Genes: WP_010891784.1 or UU_RS02430

Terpenoid backbone biosynthesis
1. 4-(cytidine 5-diphospho)-2-C-methyl-D-erythritol kinase (CDPMEK), EC 2.7.1.148
   4-(cytidine 5-diphospho)-2-C-methyl-D-erythritol + ATP => 2-phospho-4-(cytidine 5-diphospho)-2-C-methyl-D-erythritol + ADP + proton  (cytosol)
   Genes: UU_RS03205
2. S-prenyl-L-cysteine:oxygen oxidoreductase (PCYSOR)
   Water + O2 + Prenyl-L-cysteine => L-cysteine + Hydrogen peroxide + Prenal  (cytosol)
   Genes: WP_006688929.1

Beta-alanine metabolism
1. N-(D-1-carboxyethyl)-beta-alanine:NAD+ oxidoreductase(beta-alanine-forming) (CEBALAOR)
   beta-Alanopine + Water + Nicotinamide adenine dinucleotide <=> beta-alanine + proton + Nicotinamide adenine dinucleotide - reduced + Pyruvate  (cytosol)
   Genes: UU_RS00615 or WP_006689146.1

Drug metabolism
1. Cytidine Deaminase (Gemcitabine) (DFDCYTDD)
   Gemcitabine + Water + proton => 2,2-Difluorodeoxyuridine + Ammonium  (cytosol)
   Genes: 273119.6.551.peg

Nitrogen metabolism
1. Ferredoxin--nitrite reductase (EC 1.7.7.1) (FDOXR)
   6 Oxidized ferredoxin + 4 Water + 2 Ammonium <=> 6 Reduced ferredoxin + 4 proton + 2 Nitrite  (cytosol)

Starch and sucrose metabolism
1. 3 phospho D glyceroyl phosphate alpha D glucose 1 phosphate 6 phosphotransferase (G16BPS)
   3-Phospho-D-glyceroyl phosphate + D-Glucose 1-phosphate <=> 3-Phospho-D-glycerate + Alpha-D-Glucose 1,6-bisphosphate  (cytosol)
   Genes: UU_RS00975
2. Sucrose:sucrose 1F-beta-D-fructosyltransferase (S1FBFRCTSLT)
   2 Sucrose <=> 1F-beta-D-Fructosylsucrose + D-glucose  (cytosol)
   Genes: WP_006688913.1 or UU_RS01445

Glutamate metabolism
1. ATP:L-glutamate 1-phosphotransferase (G1PT)
   ATP + L-glutamate + proton <=> ADP + L-Glutamyl 1-phosphate  (cytosol)
   Genes: WP_006688945.1 or UU_RS01460
2. glutamate dehydrogenase (NADP) (GLUDy), EC 1.4.1.4
   L-glutamate + Water + Nicotinamide adenine dinucleotide phosphate <=> 2-Oxoglutarate + proton + Nicotinamide adenine dinucleotide phosphate - reduced + Ammonium  (cytosol)

Urea cycle
1. L-Glutamate 5-Semialdehyde Dehydratase (Spontaneous) (G5SADs)
   L-Glutamate 5-semialdehyde => 1-Pyrroline-5-carboxylate + Water + proton  (cytosol)

Glycine, serine, alanine, and threonine metabolism
1. Glycine Hydroxymethyltransferase, Reversible (GHMT2r), EC 2.1.2.1
   L-serine + 5,6,7,8-Tetrahydrofolate <=> Glycine + Water + 5,10-Methylenetetrahydrofolate  (cytosol)
2. Threonine dehydrogenase (THRD2)
   Water + Nicotinamide adenine dinucleotide + L-threonine => Acetate + Glycine + 2 proton + Nicotinamide adenine dinucleotide - reduced  (cytosol)

Glyoxylate and dicarboxylate metabolism
1. glu-L[c]:ferredoxin oxidoreductase (transaminating) (GLFRDO), EC 1.4.7.1
   Oxidized ferredoxin + 2 L-glutamate <=> 2-Oxoglutarate + Reduced ferredoxin + L-glutamine  (cytosol)
2. Phosphoglycolate Phosphatase (PGLYCP), EC 3.1.3.18
   2-phosphonatoglycolate(3-) + Water => glycolate + hydrogenphosphate  (cytosol)
   Genes: UU_RS00620 or WP_006688940.1

Pentose and glucuronate interconversions
1. ATP:D-galacturonate 1-phosphotransferase (GLRNTPT)
   ATP + D-Galacturonate <=> ADP + D-Galacturonate 1-phosphate  (cytosol)
   Genes: WP_006688441.1 or UU_RS01755
2. L-ribulose-5-phosphate 3-epimerase (RB5PE), EC 5.1.3.22, 5.-.-.-
   L-Ribulose 5-phosphate <=> L-Xylulose 5-phosphate  (cytosol)
   Genes: 273119.6.472_38.peg

tRNA Charging
1. Glutamyl-tRNA synthetase (GLUTRS), EC 6.1.1.17
   ATP + L-glutamate + tRNA (Glu) => AMP + L-Glutamyl-tRNA(Glu) + Diphosphate  (cytosol)
   Genes: UU_RS03200

Arachidonic acid metabolism
1. Glutathione Peroxidase (HMR_0960), EC 1.11.1.9
   5(S)-HPETE(1-) + 2 Reduced glutathione => 5(S)-HETE + Oxidized glutathione + Water  (cytosol)
   Genes: WP_038105891.1

Bile acid synthesis
1. Propanoyl Coenzyme A C-Acyltransferase cytosolic (HMR_1710c)
   3a,7a-Dihydroxy-5b-24-oxocholestanoyl-CoA + Coenzyme A => chenodeoxycholoyl coenzyme a + Propanoyl-CoA  (cytosol)
   Genes: WP_006688688.1

Lipopolysaccharide biosynthesis
1. 3-deoxy-manno-octulosonate cytidylyltransferase (KDOCT2), EC 2.7.7.38
   CTP + 3-Deoxy-D-manno-2-octulosonate => CMP-3-deoxy-D-manno-octulosonate + Diphosphate  (cytosol)
   Genes: WP_006688680.1 or UU_RS02720

Histone phosphorylation
1. ATP:protein-L-histidine N(pi)-phosphotransferase (PHPT)
   ATP + Protein histidine => ADP + proton + Protein N-pros-phosphohistidine  (cytosol)
   Genes: UU_RS02520 or WP_006688690.1

Vitamin B6 metabolism
1. Pyridoxine biosynthesis glutamine amidotransferase (PLPS), EC 2.4.2.-
   Glyceraldehyde 3-phosphate + L-glutamine + D-ribulose 5-phosphate(2-) => L-glutamate + 3 Water + proton + hydrogenphosphate + Pyridoxal 5-phosphate  (cytosol)

Oxidative phosphorylation
1. Inorganic Diphosphatase (PPA), EC 3.6.1.1
   Water + Diphosphate => proton + 2 hydrogenphosphate  (cytosol)
   Genes: WP_006688700.1 or UU_RS01665

Nucleotide sugar metabolism
1. ATP:D-ribose-5-phosphate 1-phosphotransferase (R5PPT)
   ATP + alpha-D-Ribose 5-phosphate <=> ADP + proton + D-Ribose 1,5-bisphosphate  (cytosol)
   Genes: WP_006688765.1 or UU_RS03175

ROS detoxification
1. hydrogen peroxide reductase (thioredoxin) (THIORDXi), EC 1.11.1.7
   Hydrogen peroxide + Reduced thioredoxin => 2 Water + Oxidized thioredoxin  (cytosol)
   Genes: UU_RS03150

Others
1. triphosphoribosyl-dephospho-CoA synthase (TPRDPCOAS)
   ATP + Dephospho-CoA + proton <=> Adenine + 2-(5-triphosphoribosyl)-3-dephospho-CoA  (cytosol)
   Genes: WP_006688866.1 or UU_RS00630